Path2Models BMID000000142511: Terpenoid backbone biosynthesis
Organism: Escherichia coli (strain ATCC 9637 / CCM 2024 / DSM 1116 / NCIMB 8666 / NRRL B-766 / W)
16 reactions and 23 genes.
The model assigns no subsystems; reactions are grouped by the KEGG pathway of their KEGG reaction, so a group may be only a fragment of its pathway. Arrows are two-way because the pipeline did not curate directions.

reaction | equation | compartment | EC | gene rule | PMID
Acetyl-CoA:acetyl-CoA C-acetyltransferase | CoA + acetoacetyl-CoA(4-) ⇌ 2 acetyl-CoA(4-) | intracellular | 2.3.1.16, 2.3.1.9 | WFL_15075 | -
1-Deoxy-D-xylulose-5-phosphate pyruvate-lyase (carboxylating) | H(+) + pyruvate + D-glyceraldehyde 3-phosphate ⇌ CO(2) + 1-deoxy-D-xylulose 5-phosphate(2-) | intracellular | 2.2.1.7 | WFL_02420 or MetaCyc_GJE5_488_MONOMER | -
1-Deoxy-D-xylulose-5-phosphate isomeroreductase | H(+) + NADPH + 1-deoxy-D-xylulose 5-phosphate(2-) ⇌ 2-C-methyl-D-erythritol 4-phosphate(2-) + NADP(+) | intracellular | 1.1.1.267 | WFL_00835 or MetaCyc_GJE5_169_MONOMER | -
CTP: 2-C-Methyl-D-erythritol 4-phosphate cytidylyltransferase | H(+) + diphosphate(3-) + 4-CDP-2-C-methyl-D-erythritol(2-) ⇌ H(+) + 2-C-methyl-D-erythritol 4-phosphate(2-) + CTP(3-) | intracellular | 2.7.7.60 | WFL_14420 or MetaCyc_GJE5_2949_MONOMER | -
dimethyallyl diphosphate:NADP+ oxidoreductase | Dimethylallyl diphosphate + H2O + NADP(+) ⇌ H(+) + NADPH + 1-hydroxy-2-methyl-2-(E)-butenyl 4-diphosphate | intracellular | 1.17.1.2 | WFL_00145 or MetaCyc_GJE5_28_MONOMER | -
(E)-4-hydroxy-3-methylbut-2-en-1-yl-diphosphate:oxidized ferredoxin oxidoreductase (hydrating) | H(+) + 2-C-methyl-D-erythritol 2,4-cyclic diphosphate(2-) + 2 reduced ferredoxin ⇌ 2 oxidized ferredoxin + H2O + 1-hydroxy-2-methyl-2-(E)-butenyl 4-diphosphate | intracellular | 1.17.7.1 | WFL_13420 or MetaCyc_GJE5_2736_MONOMER | -
R08210 | Dimethylallyl diphosphate + H2O + NAD(+) ⇌ H(+) + NADH(2-) + 1-hydroxy-2-methyl-2-(E)-butenyl 4-diphosphate | intracellular | 1.17.1.2 | WFL_00145 | -
isopentenyl-diphosphate:NAD(P)+ oxidoreductase | H2O + NADP(+) + Isopentenyl diphosphate ⇌ H(+) + NADPH + 1-hydroxy-2-methyl-2-(E)-butenyl 4-diphosphate | intracellular | 1.17.1.2 | WFL_00145 or MetaCyc_GJE5_28_MONOMER | -
isopentenyl-diphosphate:NAD+ oxidoreductase | H2O + NAD(+) + Isopentenyl diphosphate ⇌ H(+) + NADH(2-) + 1-hydroxy-2-methyl-2-(E)-butenyl 4-diphosphate | intracellular | 1.17.1.2 | WFL_00145 | -
ATP:4-(Cytidine 5'-diphospho)-2-C-methyl-D-erythritol 2-phosphotransferase | H(+) + 4-CDP-2-C-methyl-D-erythritol 2-phosphate + ADP ⇌ 4-CDP-2-C-methyl-D-erythritol(2-) + ATP | intracellular | 2.7.1.148 | WFL_06340 or MetaCyc_GJE5_1291_MONOMER | -
2-Phospho-4-(cytidine 5'-diphospho)-2-C-methyl-D-erythritol CMP-lyase (cyclizing) | 4-CDP-2-C-methyl-D-erythritol 2-phosphate ⇌ 2-C-methyl-D-erythritol 2,4-cyclic diphosphate(2-) + CMP | intracellular | 4.6.1.12 | WFL_14415 or MetaCyc_GJE5_2948_MONOMER | -
Isopentenyl-diphosphate delta3-delta2-isomerase | Dimethylallyl diphosphate ⇌ Isopentenyl diphosphate | intracellular | 5.3.3.2 | WFL_15345 or MetaCyc_GJE5_3136_MONOMER | -
GPPSYN-RXN | Dimethylallyl diphosphate + Isopentenyl diphosphate ⇌ Geranyl diphosphate + diphosphate(3-) | intracellular | 2.5.1.1, 2.5.1.10, 2.5.1.29 | WFL_02425 or MetaCyc_GJE5_489_MONOMER | -
Geranyl-diphosphate:isopentenyl-diphosphate geranyltrans-transferase | Geranyl diphosphate + Isopentenyl diphosphate ⇌ diphosphate(3-) + Farnesyl diphosphate | intracellular | 2.5.1.1, 2.5.1.10, 2.5.1.29 | WFL_02425 or MetaCyc_GJE5_489_MONOMER | -
(2E,6E)-farnesyl-diphosphate:isopentenyl-diphosphate cistransferase (adding 8 isopentenyl units) | Farnesyl diphosphate + 8 Isopentenyl diphosphate ⇌ 8 diphosphate(3-) + Undecaprenyl diphosphate | intracellular | 2.5.1.31 | WFL_00840 or MetaCyc_GJE5_170_MONOMER | -
(2E,6E)-farnesyl-diphosphate:isopentenyl-diphosphate farnesyltranstransferase (adding 5 isopentenyl units) | Farnesyl diphosphate + 5 Isopentenyl diphosphate ⇌ 5 diphosphate(3-) + all-trans-Octaprenyl diphosphate | intracellular | 2.5.1.90 | WFL_16920 or MetaCyc_GJE5_3450_MONOMER | -

Genes: WFL_15075, WFL_02420, MetaCyc_GJE5_488_MONOMER, WFL_00835, MetaCyc_GJE5_169_MONOMER, WFL_14420, MetaCyc_GJE5_2949_MONOMER, WFL_06340, MetaCyc_GJE5_1291_MONOMER, WFL_14415, MetaCyc_GJE5_2948_MONOMER, WFL_13420, MetaCyc_GJE5_2736_MONOMER, WFL_00145, MetaCyc_GJE5_28_MONOMER, WFL_15345, MetaCyc_GJE5_3136_MONOMER, WFL_02425, MetaCyc_GJE5_489_MONOMER, WFL_00840, MetaCyc_GJE5_170_MONOMER, WFL_16920, MetaCyc_GJE5_3450_MONOMER